L-selenocysteine biosynthesis II (archaea and eukaryotes) in Thalassiosira pseudonana
Subsystem of 16bestgem Thalassiosira pseudonana, a genome-scale metabolic model of Thalassiosira pseudonana. It holds 4 reactions and 9 genes.

- H2O + selenide + ATP → selenophosphate + phosphate + AMP in the cytosol. ATP:selenide, water phosphotransferase, encoded by (THAPSDRAFT_269086) or (THAPSDRAFT_20783).
- an O-phospho-L-seryl-[tRNASec] + selenophosphate + H2O → an L-selenocysteinyl-[tRNAsec] + 2 phosphate in the cytosol. MMPSepSecS, encoded by THAPSDRAFT_262555.
- a tRNAsec + ATP + L-serine → an L-seryl-[tRNAsec] + diphosphate + AMP in the cytosol. seryl-trna synthetase, encoded by (THAPSDRAFT_29232) or (THAPSDRAFT_39606) or (THAPSDRAFT_269399) or (THAPSDRAFT_34826) or (THAPSDRAFT_3189).
- an L-seryl-[tRNAsec] + ATP ⇌ an O-phospho-L-seryl-[tRNASec] + ADP + H+ in the cytosol. ATP:L-seryl-tRNASec O-phosphotransferase, encoded by THAPSDRAFT_7742.

Genes: THAPSDRAFT_269086, THAPSDRAFT_20783, THAPSDRAFT_7742, THAPSDRAFT_262555, THAPSDRAFT_29232, THAPSDRAFT_39606, THAPSDRAFT_269399, THAPSDRAFT_34826, THAPSDRAFT_3189